Cysteine and methionine metabolism in Homo sapiens
Subsystem of blankName (saracardoso/Metabolic_Models), a genome-scale metabolic model of Homo sapiens. It holds 40 reactions and 39 genes.

1. MAR03877, EC 3.3.1.1
   H2O + SAH => adenosine + homocysteine  (cytosol)
   Genes: AHCY or AHCYL2 or AHCYL1
   Evidence: PMID 8093102 Closed in the default model.

2. MAR03879, EC 4.2.1.22
   homocysteine + serine => H2O + L-cystathionine  (cytosol)
   Genes: CBS
   Evidence: PMID 681363

3. MAR03881, EC 4.4.1.1
   H2O + L-cystathionine => 2-oxobutyrate + cysteine + H+ + NH3  (cytosol)
   Genes: CTH
   Evidence: PMID 10212249, 629532 Closed in the default model.

4. MAR03912, EC 2.6.1.1, 2.6.1.3
   AKG + cysteine <=> glutamate + mercaptopyruvate  (cytosol)
   Genes: GOT1 or GOT2
   Evidence: PMID 7426616, 7719646

5. MAR05391, EC 2.6.1.5
   4-methylthio-2-oxobutanoic acid + glutamate => AKG + methionine  (cytosol)
   Genes: TAT Closed in the default model.

6. MAR08066, EC 2.6.1.1, 2.6.1.3
   3-sulfopyruvate + glutamate <=> AKG + L-cysteate  (cytosol)
   Genes: GOT1 or GOT2

7. MAR03875, EC 2.5.1.6
   ATP + H2O + methionine => Pi + PPi + SAM  (cytosol)
   Genes: MAT2B or MAT1A or MAT2A
   Evidence: PMID 7213623 Closed in the default model.

8. MAR03919, EC 3.5.1.14
   H2O + N-acetylmethionine <=> acetate + methionine  (cytosol)
   Genes: ABHD14A-ACY1 or ACY1
   Evidence: PMID 9518469

9. MAR05390, EC 1.4.3.2
   H2O + methionine + O2 => 4-methylthio-2-oxobutanoic acid + H+ + H2O2 + NH3  (cytosol)
   Genes: IL4I1

10. Methionine Transaminase, EC 3.1.1.3
   methionine + pyruvate => alanine + 4-Methyl-Thio-Oxo-Butyrate  (cytosol)
   Evidence: PMID 1770796, 3689352, 7848263, 619045 Closed in the default model.

11. Methionine Decarboxylase, EC 3.1.1.3
   H+ + 4-Methyl-Thio-Oxo-Butyrate => CO2 + 3-Methyl-Thio-Propionate  (cytosol)
   Evidence: PMID 100496, 619045 Closed in the default model.

12. MAR03928, EC 2.8.1.2
   H+ + mercaptopyruvate + sulfite => H2S2O3 + pyruvate  (cytosol)
   Genes: MPST or TST
   Evidence: PMID 1953758, 851908

13. L-Cysteine L-Homocysteine-Lyase (Deaminating), EC 4.4.1.1
   cysteine + H2O <=> H+ + H2S + NH4+ + pyruvate  (cytosol)
   Genes: CTH
   Evidence: PMID 10212249, 629532

14. MAR04323, EC 4.2.1.22
   H+ + H2S + serine => cysteine + H2O  (cytosol)
   Genes: CBS
   Evidence: PMID 681363 Closed in the default model.

15. MAR03995, EC 1.8.1.9
   cystine + H+ + NADPH <=> 2 cysteine + NADP+  (cytosol)
   Genes: ATG9B or TXNRD2 or TXNRD3 or TXNRD1
   Evidence: PMID 18042542

16. MAR04302, EC 4.4.1.1, 4.4.1.8
   cysteine + H2O => 2 H+ + H2S + NH3 + pyruvate  (cytosol)
   Genes: CTH
   Evidence: PMID 10212249, 629532 Closed in the default model.

17. MAR08685
   3-mercaptolactate + cysteine + NAD+ => 3-mercaptolactate-cysteine-disulfide + H+ + NADH  (cytosol) Closed in the default model.

18. Formation of Sulfocysteine
   cysteine + H+ + sulfite => S-Sulfo-L-Cysteine  (cytosol)
   Evidence: PMID 2621485 Closed in the default model.

19. MAR06515, EC 2.8.1.2
   mercaptopyruvate + sulfite => pyruvate + thiosulfate  (cytosol)
   Genes: MPST or TST

20. MAR06518, EC 2.8.1.2
   hydrogen-cyanide + mercaptopyruvate => H+ + pyruvate + thiocyanate  (cytosol)
   Genes: MPST or TST

21. MAR03917, EC 2.1.1.13
   5-methyl-THF + homocysteine => H+ + methionine + THF  (cytosol)
   Genes: MTR
   Evidence: PMID 7961628, 9013615

22. MAR03920, EC 3.1.1.2
   H2O + homocysteine-thiolactone <=> H+ + homocysteine  (cytosol)
   Genes: PON1 or PON3 or PON2
   Evidence: PMID 12234471, 11226414

23. Formation of Homocystine
   2 GSH + L-Homocystine <=> GSSG + 2 homocysteine  (cytosol)
   Evidence: PMID 6808450, 24302617

24. MAR03996, EC 1.8.1.6
   cystine + H+ + NADH => 2 cysteine + NAD+  (cytosol) Closed in the default model.

25. MAR05381
   PAPS + thioredoxin => 2 H+ + oxidized thioredoxin + PAP + sulfite  (cytosol)
   Genes: SULT1A3

26. MAR05385, EC 5.3.1.23
   methylthioribose-1p => S-methyl-5-thio-D-ribulose-1-phosphate  (cytosol)
   Genes: MRI1

27. MAR05386, EC 4.2.1.109
   S-methyl-5-thio-D-ribulose-1-phosphate => 2,3-diketo-5-methylthiopentyl-1-phosphate + H2O  (cytosol)
   Genes: APIP

28. Acireductone Synthase, EC 3.1.3.77
   2,3-diketo-5-methylthiopentyl-1-phosphate + H2O => 1,2-dihydroxy-5-(methylthio)pent-1-en-3-one + Pi  (cytosol)
   Genes: ENOPH1
   Evidence: PMID 21749716

29. Acireductone Dixoygenase 1, EC 1.13.11.54
   1,2-dihydroxy-5-(methylthio)pent-1-en-3-one + O2 => 4-methylthio-2-oxobutanoic acid + formate + 2 H+  (cytosol)
   Genes: ADI1
   Evidence: PMID 21749716

30. MAR05418, EC 2.3.1.1
   CoA + H+ + N-acetylmethionine <=> acetyl-CoA + methionine  (mitochondria)
   Genes: NAGS
   Evidence: PMID 12594532, 12459178

31. MAR05419, EC 2.3.1.1
   CoA + H+ + N-acetyl-L-cysteine <=> acetyl-CoA + cysteine  (mitochondria)
   Genes: NAGS
   Evidence: PMID 8898873, 7126172

32. MAR06519, EC 1.1.1.27
   3-mercaptolactate + NAD+ => H+ + mercaptopyruvate + NADH  (cytosol)
   Genes: LDHB or UEVLD or LDHC or LDHAL6A or LDHAL6B Closed in the default model.

33. MAR06520, EC 2.8.1.1
   hydrogen-cyanide + thiosulfate <=> H+ + sulfite + thiocyanate  (mitochondria)
   Genes: MPST or TST
   Evidence: PMID 1953758, 9070219

34. MAR04189, EC 1.8.3.1
   H2O + O2 + sulfite => H2O2 + sulfate  (mitochondria)
   Genes: SUOX
   Evidence: PMID 12763039, 16475804, 17459792

35. MAR08062
   dehydroalanine + NADPH + PAPS => L-cysteate + NADP+ + PAP  (cytosol)
   Genes: SULT1A3

36. MAR08068, EC 1.1.1.37
   (S)-3-sulfolactate + NAD+ <=> 3-sulfopyruvate + H+ + NADH  (cytosol)
   Genes: MDH1 or MDH1B

37. MAR08069, EC 1.1.1.37
   (S)-3-sulfolactate + NAD+ <=> 3-sulfopyruvate + H+ + NADH  (mitochondria)
   Genes: MDH2

38. MAR08067, EC 2.6.1.1, 2.6.1.3
   3-sulfopyruvate + glutamate <=> AKG + L-cysteate  (mitochondria)
   Genes: GOT2

39. MAR08682
   cystine + 2 GSH => 2 cysteine + GSSG  (cytosol) Closed in the default model.

40. Hypotaurine Oxidase, Extracellular
   O2 + 2 hypotaurine => 2 taurine  (extracellular) Closed in the default model.